37330.24 (emmamglass/ProbioticsAndWomensHealth): Fructose and mannose metabolism
Organism: Nocardia nova
13 reactions and 17 genes.
The model file names no subsystems; reactions are grouped by the subsystem or pathway that their identifiers have in BiGG, VMH, KEGG or MetaCyc, so a group may be only a fragment of its pathway.
The model names genes by KEGG entries, such as pdh:B9T62_33710. These are probably homologs, not this organism's own genes.

- D-Mannose1-phosphate + GTP → PPi + GDP-mannose in the cytosol. Mannose-1-Phosphate Guanylyltransferase (EC 2.7.7.13), encoded by pdh:B9T62_33710 or nno:NONO_c63350.
- D-Allose 6-phosphate ⇌ Allulose 6-phosphate in the cytosol. D-Allose-6-Phosphate Aldose-Ketose-Isomerase (EC 5.3.1.-), encoded by dca:Desca_2643 or nno:NONO_c61120.
- L-Rhamnonate → 2-Dehydro-3-deoxy-L-rhamnonate + H2O in the cytosol. L-Rhamnonate hydro-lyase (EC 4.2.1.90), encoded by bac:BamMC406_6282.
- D-Mannose1-phosphate ⇌ D-mannose-6-phosphate in the cytosol. D-Mannose 6-phosphate 1,6-phosphomutase (EC 5.4.2.8), encoded by nno:NONO_c11240 or nno:NONO_c63290.
- D-mannose-6-phosphate ⇌ 6-O-phosphonato-beta-D-fructofuranose in the cytosol. D-mannose-6-phosphate aldose-ketose-isomerase (EC 5.3.1.8), encoded by nno:NONO_c63310 or psuu:Psuf_023610.
- ATP + D-Fructose ⇌ ADP + H+ + 6-O-phosphonato-beta-D-fructofuranose in the cytosol. ATP:D-fructose 6-phosphotransferase (EC 2.7.1.1, 2.7.1.4), encoded by micg:GJV80_01630.
- PPi + 6-O-phosphonato-beta-D-fructofuranose ⇌ Phosphate + H+ + 1,6-di-O-phosphonato-beta-D-fructofuranose in the cytosol. Diphosphate:Beta-D-Fructose-6-Phosphate 1-Phosphotransferase (EC 2.7.1.90), encoded by nno:NONO_c57290.
- L-Fucose ⇌ L-Fuculose in the cytosol. L-Fucose Aldose-Ketose-Isomerase (EC 5.3.1.25, 5.3.1.3), encoded by nno:NONO_c18380.
- L-Fuculose1-phosphate ⇌ L-Lactaldehyde + Glycerone-phosphate in the cytosol. L-Fuculose-1-Phosphate Lactaldehyde-Lyase (EC 4.1.2.17), encoded by dvm:DvMF_1965.
- D-fructose-1-phosphate ⇌ Glycerone-phosphate + D-Glyceraldehyde in the cytosol. D-Fructose 1-phosphate D-glyceraldehyde-3-phosphate-lyase (EC 4.1.2.13), encoded by nno:NONO_c72500.
- Levan + H2O ⇌ D-Fructose in the cytosol. beta-D-Fructan fructohydrolase (EC 3.2.1.80), encoded by marf:CJ739_2575.
- NAD + L-Fucose ⇌ L-Fucono-1,5-lactone + NADH + H+ in the cytosol. L-fucose:NAD+ 1-oxidoreductase (EC 1.1.1.122), encoded by bri:FDF13_08190.
- FAD + Sorbitol ⇌ L-Sorbose + FADH2 in the cytosol. D-Sorbitol:(acceptor) 1-oxidoreductase (EC 1.1.99.21), encoded by caba:SBC2_06780.